Biosynthesis of unsaturated fatty acids in Corynebacterium diphtheriae (strain CDCE 8392)
Subsystem of Path2Models BMID000000140906, a genome-scale metabolic model of Corynebacterium diphtheriae (strain CDCE 8392). It holds 8 reactions and 4 genes.
The model assigns no subsystems; reactions are grouped by the KEGG pathway of their KEGG reaction, so a group may be only a fragment of its pathway. Arrows are two-way because the pipeline did not curate directions.

- CO(2) + 3-Oxostearoyl-[acp] + holo-[acyl-carrier protein] <-> carboxyacetyl-[acyl-carrier protein] + palmitoyl-[acyl-carrier protein] in the intracellular. R07762 (EC 2.3.1.179, 2.3.1.199, 2.3.1.41), encoded by CDCE8392_1718.
- H(+) + 3-Oxostearoyl-[acp] + NADPH <-> 3-Hydroxyoctadecanoyl-[acp] + NADP(+) in the intracellular. R07763 (EC 1.1.1.100), encoded by CDCE8392_1718.
- H2O + (2E)-Octadecenoyl-[acp] <-> 3-Hydroxyoctadecanoyl-[acp] in the intracellular. R07764 (EC 4.2.1.134), encoded by CDCE8392_1718.
- H(+) + NADH(2-) + (2E)-Octadecenoyl-[acp] <-> Octadecanoyl-[acyl-carrier protein] + NAD(+) in the intracellular. R07765 (EC 1.3.1.93), encoded by CDCE8392_1718.
- H2O + stearoyl-CoA(4-) <-> H(+) + CoA + stearate in the intracellular. Stearoyl-CoA hydrolase (EC 3.1.2.2, 3.1.2.20), encoded by CDCE8392_1278.
- H2O + oleoyl-CoA(4-) <-> H(+) + CoA + oleate in the intracellular. Oleoyl-CoA hydrolase (EC 3.1.2.-, 3.1.2.2, 3.1.2.20), encoded by CDCE8392_1278.
- H2O + palmitoyl-CoA <-> H(+) + palmitate + CoA in the intracellular. Palmitoyl-CoA hydrolase (EC 3.1.2.2, 3.1.2.22), encoded by CDCE8392_1278 or CDCE8392_0336 or CDCE8392_0337.
- H2O + trans-2-octadecenoyl-CoA(4-) <-> 3-hydroxyoctadecanoyl-CoA(4-) in the intracellular. R07760 (EC 4.2.1.-, 4.2.1.134, 4.2.1.17, 4.2.1.74), no gene assigned.

Genes: CDCE8392_1718, CDCE8392_1278, CDCE8392_0336, CDCE8392_0337